bin45.mdl (vicru93/Community-scale-metabolic-modelling-in-AD): Propanoate metabolism
Organism: an organism or community that the file does not name
4 reactions and 14 genes.
The model file names no subsystems; reactions are grouped by the subsystem or pathway that their identifiers have in BiGG, VMH, KEGG or MetaCyc, so a group may be only a fragment of its pathway.

reaction | equation | compartment | EC | gene rule | PMID
rxn00672_c0: (S)-methylmalonyl-CoA carboxy-lyase (propanoyl-CoA-forming) | H+ + D-methylmalonyl-CoA => CO2 + Propionyl-CoA | cytosol | 4.1.1.94, 4.1.1.41, 7.2.4.3 | bin45_IDBA_re-assembly_contigs.fa_assembly.RAST.CDS.1067 | -
rxn00748_c0: glycerone-phosphate phosphate-lyase (methylglyoxal-forming) | Glycerone-phosphate => Phosphate + 2-Oxopropanal | cytosol | 4.2.3.3 | bin45_IDBA_re-assembly_contigs.fa_assembly.RAST.CDS.1049_mRNA and bin45_IDBA_re-assembly_contigs.fa_assembly.RAST.CDS.1049 | -
rxn01710_c0: Propane-1,3-diol:NAD+ 1-oxidoreductase | NADH + H+ + Propanal <=> NAD + Optal | cytosol | 1.1.1.1, 1.1.1.202 | bin45_IDBA_re-assembly_contigs.fa_assembly.RAST.CDS.1353 and bin45_IDBA_re-assembly_contigs.fa_assembly.RAST.CDS.1069_mRNA and bin45_IDBA_re-assembly_contigs.fa_assembly.RAST.CDS.1069 and bin45_IDBA_re-assembly_contigs.fa_assembly.RAST.CDS.1353_mRNA and bin45_IDBA_re-assembly_contigs.fa_assembly.RAST.CDS.1375 and bin45_IDBA_re-assembly_contigs.fa_assembly.RAST.CDS.939 and bin45_IDBA_re-assembly_contigs.fa_assembly.RAST.CDS.939_mRNA | -
rxn14178_c0: 2-oxobutanoate:ferredoxin 2-oxidoreductase (CoA-propanoylating) | CoA + 2-Oxobutyrate + 2 Oxidizedferredoxin => CO2 + H+ + Propionyl-CoA + 2 Reducedferredoxin | cytosol | 1.2.7.2, 1.2.7.1 | bin45_IDBA_re-assembly_contigs.fa_assembly.RAST.CDS.305_mRNA and bin45_IDBA_re-assembly_contigs.fa_assembly.RAST.CDS.1439_mRNA and bin45_IDBA_re-assembly_contigs.fa_assembly.RAST.CDS.1439 and bin45_IDBA_re-assembly_contigs.fa_assembly.RAST.CDS.305 | -